Path2Models BMID000000141364: Vitamin B6 metabolism
Organism: Corynebacterium diphtheriae (strain 31A)
16 reactions and 9 genes.
The model assigns no subsystems; reactions are grouped by the KEGG pathway of their KEGG reaction, so a group may be only a fragment of its pathway. Arrows are two-way because the pipeline did not curate directions.

1. ATP:pyridoxal 5'-phosphotransferase (MNXR4534_i), EC 2.7.1.35
   H(+) + pyridoxamine 5'-phosphate(1-) + ADP ⇌ ATP + pyridoxaminium(1+)  (intracellular)
   Genes: CD31A_1721 or MetaCyc_GH9X_1756_MONOMER

2. pyridoxamine-5'-phosphate phosphohydrolase (MNXR3064_i), EC 3.1.3.74
   H2O + pyridoxamine 5'-phosphate(1-) ⇌ pyridoxaminium(1+) + phosphate  (intracellular)
   Genes: CD31A_1721

3. ATP:pyridoxine 5'-phosphotransferase (MNXR4539_i), EC 2.7.1.-, 2.7.1.35
   H(+) + pyridoxine 5'-phosphate(2-) + ADP ⇌ ATP + pyridoxine  (intracellular)
   Genes: CD31A_1721

4. pyridoxine-5'-phosphate phosphohydrolase (MNXR4141_i), EC 3.1.3.74
   H2O + pyridoxine 5'-phosphate(2-) ⇌ pyridoxine + phosphate  (intracellular)
   Genes: CD31A_1721

5. Pyridoxamine-5'-phosphate:oxygen oxidoreductase (deaminating) (MNXR4532_i), EC 1.4.3.5
   H2O + pyridoxamine 5'-phosphate(1-) + dioxygen ⇌ NH4(+) + pyridoxal 5'-phosphate + hydrogen peroxide  (intracellular)

6. Pyridoxal 5-phosphate synthase (MNXR60414_i), EC 4.3.3.6
   H(+) + pyridoxal 5'-phosphate + 3 H2O + L-glutamate + phosphate ⇌ D-ribulose 5-phosphate(2-) + L-glutamine zwitterion + D-glyceraldehyde 3-phosphate  (intracellular)
   Genes: CD31A_0225 or CD31A_0224

7. ATP:pyridoxal 5'-phosphotransferase (MNXR4538_i), EC 2.7.1.35
   H(+) + pyridoxal 5'-phosphate + ADP ⇌ ATP + pyridoxal  (intracellular)
   Genes: CD31A_1721

8. pyridoxal-5'-phosphate phosphohydrolase (MNXR4543_i), EC 3.1.3.74
   pyridoxal + phosphate ⇌ pyridoxal 5'-phosphate + H2O  (intracellular)
   Genes: CD31A_1721

9. Pyridoxine 5-phosphate:oxygen oxidoreductase (MNXR4138_i), EC 1.4.3.5
   dioxygen + pyridoxine 5'-phosphate(2-) ⇌ pyridoxal 5'-phosphate + hydrogen peroxide  (intracellular)

10. R07406 (MNXR60406_i), EC 1.1.1.262
   2 H(+) + (2S)-2-amino-3-oxo-4-(phosphonatooxy)butanoate ⇌ 3-ammonio-2-oxopropyl phosphate(1-) + CO(2)  (intracellular)

11. pyridoxine 5'-phosphate synthase (MNXR8716_i), EC 2.6.99.2
   H(+) + 2 H2O + pyridoxine 5'-phosphate(2-) + phosphate ⇌ 3-ammonio-2-oxopropyl phosphate(1-) + 1-deoxy-D-xylulose 5-phosphate(2-)  (intracellular)

12. O-Phospho-4-hydroxy-L-threonine phospho-lyase (adding water) (MNXR239_i), EC 4.2.3.1
   H2O + 4-(phosphonooxy)-L-threonine ⇌ 4-hydroxy-L-threonine + phosphate  (intracellular)
   Genes: CD31A_1666

13. O-Phospho-4-hydroxy-L-threonine:2-oxoglutarate aminotransferase (MNXR32039_i), EC 2.6.1.52
   2-oxoglutarate + 4-(phosphonooxy)-L-threonine ⇌ (R)-3-hydroxy-2-oxo-4-(phosphonatoooxy)butanoate + L-glutamate  (intracellular)
   Genes: CD31A_0818 or MetaCyc_GH9X_838_MONOMER

14. 4-phospho-D-erythronate:NAD+ 2-oxidoreductase (MNXR4160_i), EC 1.1.1.290
   H(+) + NADH(2-) + (R)-3-hydroxy-2-oxo-4-(phosphonatoooxy)butanoate ⇌ 4-O-phosphonato-D-erythronate(3-) + NAD(+)  (intracellular)
   Genes: MetaCyc_GH9X_1135_MONOMER

15. D-erythrose 4-phosphate:NAD+ oxidoreductase (MNXR1822_i), EC 1.2.1.72
   H2O + D-erythrose 4-phosphate(2-) + NAD(+) ⇌ 2 H(+) + NADH(2-) + 4-O-phosphonato-D-erythronate(3-)  (intracellular)
   Genes: MetaCyc_GH9X_1351_MONOMER

16. NAD-dependent threonine 4-phosphate dehydrogenase (MNXR56517_i), EC 1.1.1.262
   2 H(+) + NADH(2-) + (2S)-2-amino-3-oxo-4-(phosphonatooxy)butanoate ⇌ 4-(phosphonooxy)-L-threonine + NAD(+)  (intracellular)

Genes: CD31A_0225, CD31A_0224, CD31A_1721, MetaCyc_GH9X_1756_MONOMER, CD31A_1666, CD31A_0818, MetaCyc_GH9X_838_MONOMER, MetaCyc_GH9X_1135_MONOMER, MetaCyc_GH9X_1351_MONOMER